Biotin metabolism in an organism or community that the file does not name
Subsystem of Model Exported from COBRA Toolbox (emilpaulitz/PCM), a genome-scale metabolic model of an organism or community that the file does not name. It holds 3 reactions and 2 genes.

- L-Alanine + Pimeloyl-CoA => CoA + CO2, carbon dioxide + 4 H+, proton + 8-Amino-7-oxononanoate in the chloroplast. pimeloyl-CoA:L-alanine C-carboxyhexanoyltransferase (decarboxylating) (EC 2.3.1.47), no gene assigned. Evidence and GPR from Uniprot or BRENDA
- S-Adenosylmethionine + 8-Amino-7-oxononanoate <=> S-Adenosyl-4-methylthio-2-oxobutanoate + 7,8-Diaminononanoate in the chloroplast. S-adenosyl-L-methionine:8-amino-7-oxononanoate aminotransferase (EC 2.6.1.62), encoded by Potri.006G170400 or Potri.018G095601. Evidence and GPR from Uniprot or BRENDA
- Adenosine 5-triphosphate + CO2, carbon dioxide + 7,8-Diaminononanoate => Adenosine 5-diphosphate + Orthophosphate + 2 H+, proton + Dethiobiotin in the chloroplast. 7,8-diaminononanoate:carbon-dioxide cyclo-ligase (EC 6.3.3.3), encoded by Potri.006G170400 or Potri.018G095601. Evidence and GPR from Uniprot or BRENDA